Cardiolipin Biosynthesis CL(22:6(4Z,7Z,10Z,13Z,16Z,19Z)/22:5(4Z,7Z,10Z,13Z,16Z)/18:2(9Z,12Z)/14:0) (SMP0254498)

Organism: Homo sapiens
Category: Metabolite Pathway / Metabolic

Description:
Cardiolipin (CL) is an important component of the inner mitochondrial membrane where it constitutes about 20% of the total lipid composition. It is essential for the optimal function of numerous enzymes that are involved in mitochondrial energy metabolism (Wikipedia). Cardiolipin biosynthesis occurs mainly in the mitochondria, but there also exists an alternative synthesis route for CDP-diacylglycerol that takes place in the endoplasmic reticulum. This second route may supplement this pathway. All membrane-localized enzymes are coloured dark green in the image. First, dihydroxyacetone phosphate (or glycerone phosphate) from glycolysis is used by the cytosolic enzyme glycerol-3-phosphate dehydrogenase [NAD(+)] to synthesize sn-glycerol 3-phosphate. Second, the mitochondrial outer membrane enzyme glycerol-3-phosphate acyltransferase esterifies an acyl-group to the sn-1 position of sn-glycerol 3-phosphate to form 1-acyl-sn-glycerol 3-phosphate (lysophosphatidic acid or LPA). Third, the enzyme 1-acyl-sn-glycerol-3-phosphate acyltransferase converts LPA into phosphatidic acid (PA or 1,2-diacyl-sn-glycerol 3-phosphate) by esterifying an acyl-group to the sn-2 position of the glycerol backbone. PA is then transferred to the inner mitochondrial membrane to continue cardiolipin synthesis. Fourth, magnesium-dependent phosphatidate cytidylyltransferase catalyzes the conversion of PA into CDP-diacylglycerol. Fifth, CDP-diacylglycerol--glycerol-3-phosphate 3-phosphatidyltransferase synthesizes phosphatidylglycerophosphate (PGP). Sixth, phosphatidylglycerophosphatase and protein-tyrosine phosphatase dephosphorylates PGP to form phosphatidylglycerol (PG). Last, cardiolipin synthase catalyzes the synthesis of cardiolipin by transferring a phosphatidyl group from a second CDP-diacylglycerol to PG. It requires a divalent metal cation cofactor.

References:
PMID 16678169, PMID 21173190, PMID 22409430, PMID 16460752, PMID 24549054, PMID 7772607, PMID 14702039, PMID 17974005